Path2Models BMID000000141757: Propanoate metabolism
Organism: Lactobacillus salivarius (strain UCC118)
6 reactions and 10 genes.
The model assigns no subsystems; reactions are grouped by the KEGG pathway of their KEGG reaction, so a group may be only a fragment of its pathway. Arrows are two-way because the pipeline did not curate directions.

reaction | equation | compartment | EC | gene rule | PMID
MNXR472_i: Acetoacetate carboxy-lyase (acetone-forming) | H(+) + acetoacetate ⇌ CO(2) + acetone | intracellular | 4.1.1.4 | LSL_0135 | -
MNXR358_i: Acetyl-CoA:carbon-dioxide ligase (ADP-forming) | H(+) + malonyl-CoA(5-) + ADP + phosphate ⇌ acetyl-CoA(4-) + ATP + bicarbonate | intracellular | 6.4.1.2 | LSL_0456 or LSL_0458 or LSL_0459 or LSL_0460 | -
MNXR4375_i: ATP:propanoate phosphotransferase | ATP + propionate ⇌ propanoyl phosphate + ADP | intracellular | 2.7.2.1, 2.7.2.15 | LSL_1114 or LSL_1323 | -
MNXR4501_i: propanoyl-CoA:phosphate propanoyltransferase | CoA + propanoyl phosphate ⇌ propionyl-CoA(4-) + phosphate | intracellular | 2.3.1.8, 2.3.1.n10 | LSL_1151 | -
MNXR3938_i: propanoyl-CoA:formate C-propanoyltransferase | formate + propionyl-CoA(4-) ⇌ CoA + 2-oxobutanoate | intracellular | 2.3.1.54 | LSL_1873 | -
MNXR96_i: 2-Hydroxybutyrate:NAD+ oxidoreductase | H(+) + NADH(2-) + 2-oxobutanoate ⇌ 2-hydroxybutyrate + NAD(+) | intracellular | 1.1.1.27 | LSL_1362 | -

Genes: LSL_0135, LSL_0456, LSL_0458, LSL_0459, LSL_0460, LSL_1151, LSL_1873, LSL_1114, LSL_1323, LSL_1362